One subsystem of GCA_013393365.1 (dienerlab/2026_strain_course), a genome-scale metabolic model of an organism or community that the file does not name: 4 reactions and 5 genes.

1. oxaloacetate carboxy-lyase (pyruvate-forming), EC 1.1.1.38
   H+ + Oxaloacetate => CO2 + Pyruvate  (cytosol)
   Genes: AP022321_1_1062 or AP022321_1_1791 or AP022321_1_383 or AP022321_1_425 or AP022321_1_571

2. D-4-Hydroxy-2-oxoglutarate glyoxylate-lyase, EC 4.1.1.112
   (2R)-2-hydroxy-4-oxopentanedioate <=> Pyruvate + Glyoxalate  (cytosol)
   Genes: AP022321_1_1062 or AP022321_1_383 or AP022321_1_571

3. 2-Hydroxyethylenedicarboxylate carboxy-lyase (pyruvate-forming), EC 4.1.1.112
   H+ + enol-Oxaloacetate => CO2 + Pyruvate  (cytosol)
   Genes: AP022321_1_1062 or AP022321_1_383 or AP022321_1_571

4. methyloxaloacetate carboxy-lyase (2-oxobutanoate-forming), EC 4.1.1.112
   H+ + Methyloxaloacetate => CO2 + 2-Oxobutyrate  (cytosol)
   Genes: AP022321_1_1062 or AP022321_1_383 or AP022321_1_571

Subsystem: methylgallate degradation